Nitrogen metabolism in Thermodesulfobacterium sp. (strain OPB45)
Subsystem of Path2Models BMID000000141016, a genome-scale metabolic model of Thermodesulfobacterium sp. (strain OPB45). It holds 5 reactions and 5 genes.
The model assigns no subsystems; reactions are grouped by the KEGG pathway of their KEGG reaction, so a group may be only a fragment of its pathway. Arrows are two-way because the pipeline did not curate directions.

1. L-Glutamate:ammonia ligase (ADP-forming), EC 6.3.1.2
   H(+) + L-glutamine zwitterion + ADP + phosphate ⇌ NH4(+) + ATP + L-glutamate  (intracellular)
   Genes: TOPB45_1257

2. L-Glutamate:NADP+ oxidoreductase (transaminating), EC 1.4.1.13
   H(+) + 2-oxoglutarate + L-glutamine zwitterion + NADPH ⇌ NADP(+) + 2 L-glutamate  (intracellular)
   Genes: TOPB45_1255 or TOPB45_0681 or TOPB45_1216 or TOPB45_0509

3. L-glutamate:NAD+ oxidoreductase (transaminating), EC 1.4.1.14
   H(+) + NADH(2-) + 2-oxoglutarate + L-glutamine zwitterion ⇌ NAD(+) + 2 L-glutamate  (intracellular)
   Genes: TOPB45_1255 or TOPB45_0681 or TOPB45_1216 or TOPB45_0509

4. L-glutamate:NAD+ oxidoreductase (deaminating), EC 1.4.1.2, 1.4.1.3, 1.4.1.4
   H2O + NAD(+) + L-glutamate ⇌ H(+) + NADH(2-) + NH4(+) + 2-oxoglutarate  (intracellular)
   Genes: TOPB45_0681 or TOPB45_1216 or TOPB45_1255

5. L-Glutamate:NADP+ oxidoreductase (deaminating), EC 1.4.1.13, 1.4.1.2, 1.4.1.3, 1.4.1.4
   H2O + NADP(+) + L-glutamate ⇌ H(+) + NH4(+) + 2-oxoglutarate + NADPH  (intracellular)
   Genes: TOPB45_0681 or TOPB45_1216 or TOPB45_1255